2-Oxocarboxylic acid metabolism - Aquirufa lenticrescens
KEGG pathway alen01210
Organism: Aquirufa lenticrescens (Prokaryotes > Bacteria > Bacteroidota > Aquirufa)
The steps and any description are KEGG's general ones. This genome's genes are matched to them by orthology.
Class: Pathway map

2-Oxocarboxylic acids, also called 2-oxo acids and alpha-keto acids, are the most elementary set of metabolites that includes pyruvate (2-oxopropanoate), 2-oxobutanoate, oxaloacetate (2-oxosuccinate) and 2-oxoglutarate. This diagram illustrates the architecture of chain extension and modification reaction modules for 2-oxocarboxylic acids. The chain extension module RM001 is a tricarboxylic pathway where acetyl-CoA derived carbon is used to extend the chain length by one. The chain modification modules RM002 (including RM032) and RM033, together with a reductive amination step (RC00006 or RC00036), generate basic and branched-chain amino acids, respectively. The modification module RM030 is used in the biosynthesis of glucosinolates, a class of plant secondary metabolites, for conversion to oxime followed by addition of thio-glucose moiety. Furthermore, the chain extension from 2-oxoadipate to 2-oxosuberate is followed by coenzyme B biosynthesis in methonogenic archaea.

Valine/isoleucine biosynthesis, pyruvate => valine / 2-oxobutanoate => isoleucine (module M00019, complete in this genome)
Step 1: Pyruvate => (S)-2-Acetolactate. (S)-2-Acetolactate + CO2 <=> 2 Pyruvate (R00226, EC 2.2.1.6). Catalysed by acetolactate synthase I/II/III large subunit: ilvB (G9X62_07760); acetolactate synthase I/III small subunit: ilvN (G9X62_07765).
Step 2: (S)-2-Acetolactate <=> 3-Hydroxy-3-methyl-2-oxobutanoic acid (R05071, EC 1.1.1.86). Catalysed by ketol-acid reductoisomerase: ilvC (G9X62_07770).
Step 3: 3-Hydroxy-3-methyl-2-oxobutanoic acid => (R)-2,3-Dihydroxy-3-methylbutanoate. (R)-2,3-Dihydroxy-3-methylbutanoate + NADP+ <=> 3-Hydroxy-3-methyl-2-oxobutanoic acid + NADPH + H+ (R04440, EC 1.1.1.86). Catalysed by ketol-acid reductoisomerase: ilvC.
* Alternative to steps 2-3: (S)-2-Acetolactate => (R)-2,3-Dihydroxy-3-methylbutanoate. (R)-2,3-Dihydroxy-3-methylbutanoate + NADP+ <=> (S)-2-Acetolactate + NADPH + H+ (R04439, EC 1.1.1.86). Catalysed by ketol-acid reductoisomerase: ilvC.
Step 4: (R)-2,3-Dihydroxy-3-methylbutanoate => 3-Methyl-2-oxobutanoic acid. (R)-2,3-Dihydroxy-3-methylbutanoate <=> 3-Methyl-2-oxobutanoic acid + H2O (R04441, EC 4.2.1.9). Catalysed by dihydroxy-acid dehydratase: ilvD (G9X62_07755).
Step 5: 3-Methyl-2-oxobutanoic acid <=> L-Valine. L-Valine + 2-Oxoglutarate <=> 3-Methyl-2-oxobutanoic acid + L-Glutamate (R01214, EC 2.6.1.42). Catalysed by branched-chain amino acid aminotransferase: G9X62_00950.
Step 6: New starting compound: 2-Oxobutanoate => (S)-2-Aceto-2-hydroxybutanoate. Pyruvate + 2-Oxobutanoate <=> (S)-2-Aceto-2-hydroxybutanoate + CO2 (R08648, EC 2.2.1.6). Catalysed by acetolactate synthase I/II/III large subunit: ilvB; acetolactate synthase I/III small subunit: ilvN.
Step 7: (S)-2-Aceto-2-hydroxybutanoate <=> (R)-3-Hydroxy-3-methyl-2-oxopentanoate (R05069, EC 1.1.1.86). Catalysed by ketol-acid reductoisomerase: ilvC.
Step 8: (R)-3-Hydroxy-3-methyl-2-oxopentanoate => (R)-2,3-Dihydroxy-3-methylpentanoate. (R)-2,3-Dihydroxy-3-methylpentanoate + NADP+ <=> (R)-3-Hydroxy-3-methyl-2-oxopentanoate + NADPH + H+ (R05068, EC 1.1.1.86). Catalysed by ketol-acid reductoisomerase: ilvC.
Step 9: (R)-2,3-Dihydroxy-3-methylpentanoate => (S)-3-Methyl-2-oxopentanoic acid. (R)-2,3-Dihydroxy-3-methylpentanoate <=> (S)-3-Methyl-2-oxopentanoic acid + H2O (R05070, EC 4.2.1.9). Catalysed by dihydroxy-acid dehydratase: ilvD.
Step 10: (S)-3-Methyl-2-oxopentanoic acid <=> L-Isoleucine. L-Isoleucine + 2-Oxoglutarate <=> (S)-3-Methyl-2-oxopentanoic acid + L-Glutamate (R02199, EC 2.6.1.42). Catalysed by branched-chain amino acid aminotransferase: G9X62_00950.

Citrate cycle, first carbon oxidation, oxaloacetate => 2-oxoglutarate (module M00010, complete in this genome)
Step 1: Oxaloacetate + Acetyl-CoA => Citrate. Citrate + CoA <=> Acetyl-CoA + H2O + Oxaloacetate (R00351, EC 2.3.3.1). Catalysed by citrate synthase: G9X62_00535.
Step 2: Citrate => Isocitrate. Citrate <=> cis-Aconitate + H2O (R01325, EC 4.2.1.3). Catalysed by aconitate hydratase: G9X62_10105. Then: Isocitrate <=> cis-Aconitate + H2O (R01900, EC 4.2.1.3). Catalysed by aconitate hydratase: G9X62_10105. Alternatively: Citrate <=> Isocitrate (R01324, EC 4.2.1.3). Catalysed by aconitate hydratase: G9X62_10105.
Step 3: Isocitrate => 2-Oxoglutarate. Isocitrate + NADP+ <=> Oxalosuccinate + NADPH + H+ (R01899, EC 1.1.1.42). Catalysed by isocitrate dehydrogenase: G9X62_01850. Then: Oxalosuccinate <=> 2-Oxoglutarate + CO2 (R00268, EC 1.1.1.42). Catalysed by isocitrate dehydrogenase: G9X62_01850. Alternatively: Isocitrate + NADP+ <=> 2-Oxoglutarate + CO2 + NADPH + H+ (R00267, EC 1.1.1.42). Catalysed by isocitrate dehydrogenase: G9X62_01850.

Isoleucine biosynthesis, pyruvate => 2-oxobutanoate (module M00535, complete in this genome)
Step 1: Pyruvate => (R)-2-Methylmalate. Acetyl-CoA + Pyruvate + H2O <=> (R)-2-Methylmalate + CoA (R07399, EC 2.3.3.21). Catalysed by (R)-citramalate synthase: G9X62_10970.
Step 2: (R)-2-Methylmalate => 2-Methylmaleate. (R)-2-Methylmalate <=> 2-Methylmaleate + H2O (R03896, EC 4.2.1.35). Catalysed by 3-isopropylmalate/(R)-2-methylmalate dehydratase large subunit: leuC (G9X62_10980); 3-isopropylmalate/(R)-2-methylmalate dehydratase small subunit: leuD (G9X62_10975).
Step 3: 2-Methylmaleate => D-erythro-3-Methylmalate. 2-Methylmaleate + H2O <=> D-erythro-3-Methylmalate (R03898, EC 4.2.1.35). Catalysed by 3-isopropylmalate/(R)-2-methylmalate dehydratase large subunit: leuC; 3-isopropylmalate/(R)-2-methylmalate dehydratase small subunit: leuD.
Step 4: D-erythro-3-Methylmalate => 2-Oxobutanoate. 2-Oxobutanoate + CO2 + NADH + H+ <=> D-erythro-3-Methylmalate + NAD+ (R00994, EC 1.1.1.85). Catalysed by 3-isopropylmalate dehydrogenase: leuB (G9X62_10965).

Leucine biosynthesis, 2-oxoisovalerate => 2-oxoisocaproate (module M00432, complete in this genome)
Step 1: 3-Methyl-2-oxobutanoic acid + Acetyl-CoA => alpha-Isopropylmalate. alpha-Isopropylmalate + CoA <=> Acetyl-CoA + 3-Methyl-2-oxobutanoic acid + H2O (R01213, EC 2.3.3.13). Catalysed by 2-isopropylmalate synthase: G9X62_07780.
Step 2: alpha-Isopropylmalate => (2R,3S)-3-Isopropylmalate. alpha-Isopropylmalate <=> 2-Isopropylmaleate + H2O (R03968, EC 4.2.1.33). Catalysed by 3-isopropylmalate/(R)-2-methylmalate dehydratase large subunit: leuC; 3-isopropylmalate/(R)-2-methylmalate dehydratase small subunit: leuD. Then: (2R,3S)-3-Isopropylmalate <=> 2-Isopropylmaleate + H2O (R04001, EC 4.2.1.33). Catalysed by 3-isopropylmalate/(R)-2-methylmalate dehydratase large subunit: leuC; 3-isopropylmalate/(R)-2-methylmalate dehydratase small subunit: leuD.
Step 3: (2R,3S)-3-Isopropylmalate => 4-Methyl-2-oxopentanoate. (2R,3S)-3-Isopropylmalate + NAD+ <=> (2S)-2-Isopropyl-3-oxosuccinate + NADH + H+ (R04426, EC 1.1.1.85). Catalysed by 3-isopropylmalate dehydrogenase: leuB. Then: 4-Methyl-2-oxopentanoate + CO2 <=> (2S)-2-Isopropyl-3-oxosuccinate (R01652). Non-enzymatic.

Ornithine biosynthesis, glutamate => ornithine (module M00028, partly present)
Step 1: L-Glutamate => N-Acetyl-L-glutamate. Reaction R00259. No gene is listed for this step.
Step 2: N-Acetyl-L-glutamate => N-Acetyl-L-glutamate 5-phosphate. ATP + N-Acetyl-L-glutamate <=> ADP + N-Acetyl-L-glutamate 5-phosphate (R02649, EC 2.7.2.8). Catalysed by acetylglutamate kinase: argB (G9X62_08010).
Step 3: N-Acetyl-L-glutamate 5-phosphate => N-Acetyl-L-glutamate 5-semialdehyde. N-Acetyl-L-glutamate 5-semialdehyde + Orthophosphate + NADP+ <=> N-Acetyl-L-glutamate 5-phosphate + NADPH + H+ (R03443, EC 1.2.1.38). Catalysed by N-acetyl-gamma-glutamyl-phosphate reductase: G9X62_03365.
Step 4: N-Acetyl-L-glutamate 5-semialdehyde => N-Acetylornithine. N-Acetylornithine + 2-Oxoglutarate <=> N-Acetyl-L-glutamate 5-semialdehyde + L-Glutamate (R02283, EC 2.6.1.11). Catalysed by acetylornithine/N-succinyldiaminopimelate aminotransferase: G9X62_03360.
Step 5: N-Acetylornithine => L-Ornithine. N-Acetylornithine + H2O <=> Acetate + L-Ornithine (R00669, EC 3.5.1.16). Catalysed by acetylornithine deacetylase: G9X62_08005.

Further reactions
* L-Aspartate => 4-Phospho-L-aspartate. ATP + L-Aspartate <=> ADP + 4-Phospho-L-aspartate (R00480, EC 2.7.2.4). Catalysed by aspartate kinase: G9X62_06955.
* 4-Phospho-L-aspartate => L-Aspartate 4-semialdehyde. L-Aspartate 4-semialdehyde + Orthophosphate + NADP+ <=> 4-Phospho-L-aspartate + NADPH + H+ (R02291, EC 1.2.1.11). Catalysed by aspartate-semialdehyde dehydrogenase: G9X62_07285.
* 2-Oxoglutarate <=> L-Glutamate. L-Alanine + 2-Oxoglutarate <=> Pyruvate + L-Glutamate (R00258, EC 2.6.1.2). Catalysed by alanine-synthesizing transaminase: G9X62_10525.
* Links 2-Oxoglutarate + L-Phenylalanine and L-Glutamate + Phenylpyruvate. L-Phenylalanine + 2-Oxoglutarate <=> Phenylpyruvate + L-Glutamate (R00694, EC 2.6.1.1). Catalysed by aspartate aminotransferase: G9X62_01735.
* Links 2-Oxoglutarate + L-Tyrosine and L-Glutamate + 3-(4-Hydroxyphenyl)pyruvate. L-Tyrosine + 2-Oxoglutarate <=> 3-(4-Hydroxyphenyl)pyruvate + L-Glutamate (R00734, EC 2.6.1.1). Catalysed by aspartate aminotransferase: G9X62_01735.
* 2-Oxoglutarate => Succinyl-CoA. 2-Oxoglutarate + CoA + NAD+ <=> Succinyl-CoA + CO2 + NADH + H+ (R08549, EC 1.2.1.105). Catalysed by 2-oxoglutarate dehydrogenase E1 component: G9X62_08765; dihydrolipoyl dehydrogenase: lpdA (G9X62_07225), lpdA (G9X62_08775); 2-oxoglutarate dehydrogenase E2 component (dihydrolipoamide succinyltransferase): odhB (G9X62_08770), G9X62_10000.
* 2-Oxoadipate => Glutaryl-CoA. 2-Oxoadipate + CoA + NAD+ <=> Glutaryl-CoA + CO2 + NADH + H+ (R01933, EC 1.2.1.-). Catalysed by dihydrolipoyl dehydrogenase: lpdA; 2-oxoglutarate dehydrogenase E2 component (dihydrolipoamide succinyltransferase): odhB, G9X62_10000.
* Pyruvate => Acetyl-CoA. Pyruvate + CoA + NAD+ <=> Acetyl-CoA + CO2 + NADH + H+ (R00209, EC 1.2.1.104). Catalysed by pyruvate dehydrogenase E1 component subunit alpha: pdhA (G9X62_04750); pyruvate dehydrogenase E1 component subunit beta: G9X62_03485; dihydrolipoyl dehydrogenase: lpdA; pyruvate dehydrogenase E2 component (dihydrolipoyllysine-residue acetyltransferase): G9X62_10700.
* 3-Methyl-2-oxobutanoic acid => 2-Methylpropanoyl-CoA. 3-Methyl-2-oxobutanoic acid + CoA + NAD+ <=> 2-Methylpropanoyl-CoA + CO2 + NADH + H+ (R01210, EC 1.2.1.25). Catalysed by dihydrolipoyl dehydrogenase: lpdA.
* 2-Oxobutanoate <=> (S)-2-Aminobutanoate. (S)-2-Aminobutanoate + 2-Oxoglutarate <=> 2-Oxobutanoate + L-Glutamate (R10991, EC 2.6.1.42). Catalysed by branched-chain amino acid aminotransferase: G9X62_00950.
* (S)-3-Methyl-2-oxopentanoic acid => (S)-2-Methylbutanoyl-CoA. (S)-3-Methyl-2-oxopentanoic acid + CoA + NAD+ <=> (S)-2-Methylbutanoyl-CoA + CO2 + NADH + H+ (R03171, EC 1.2.1.25). Catalysed by dihydrolipoyl dehydrogenase: lpdA.
* Oxaloacetate <=> L-Aspartate. L-Aspartate + 2-Oxoglutarate <=> Oxaloacetate + L-Glutamate (R00355, EC 2.6.1.1). Catalysed by aspartate aminotransferase: G9X62_01735.
* alpha-Isopropylmalate => (2R,3S)-3-Isopropylmalate. (2R,3S)-3-Isopropylmalate <=> alpha-Isopropylmalate (R10170, EC 4.2.1.33). Catalysed by 3-isopropylmalate/(R)-2-methylmalate dehydratase large subunit: leuC; 3-isopropylmalate/(R)-2-methylmalate dehydratase small subunit: leuD.
* (2R,3S)-3-Isopropylmalate => 4-Methyl-2-oxopentanoate. (2R,3S)-3-Isopropylmalate + NAD+ <=> 4-Methyl-2-oxopentanoate + CO2 + NADH + H+ (R10052, EC 1.1.1.85). Catalysed by 3-isopropylmalate dehydrogenase: leuB.
* 4-Methyl-2-oxopentanoate <=> L-Leucine. L-Leucine + 2-Oxoglutarate <=> 4-Methyl-2-oxopentanoate + L-Glutamate (R01090, EC 2.6.1.42). Catalysed by branched-chain amino acid aminotransferase: G9X62_00950.
* 4-Methyl-2-oxopentanoate => 3-Methylbutanoyl-CoA. 4-Methyl-2-oxopentanoate + CoA + NAD+ <=> 3-Methylbutanoyl-CoA + CO2 + NADH + H+ (R01651, EC 1.2.1.25). Catalysed by dihydrolipoyl dehydrogenase: lpdA.
* 2-(2'-Methylthio)ethylmalic acid <=> 3-(2'-Methylthio)ethylmalic acid (R08620, EC 4.2.1.170). Catalysed by 3-isopropylmalate/(R)-2-methylmalate dehydratase large subunit: leuC.
* Links 2-Oxo-5-methylthiopentanoic acid and Homomethionine. 2-Oxo-5-methylthiopentanoic acid + L-Amino acid <=> Homomethionine + 2-Oxo acid (R08622, EC 2.6.1.-). Catalysed by branched-chain amino acid aminotransferase: G9X62_00950.
* 2-(3'-Methylthio)propylmalic acid <=> 3-(3'-Methylthio)propylmalic acid (R08624, EC 4.2.1.170). Catalysed by 3-isopropylmalate/(R)-2-methylmalate dehydratase large subunit: leuC.
* Links 2-Oxo-6-methylthiohexanoic acid and Dihomomethionine. 2-Oxo-6-methylthiohexanoic acid + L-Amino acid <=> Dihomomethionine + 2-Oxo acid (R08626, EC 2.6.1.-). Catalysed by branched-chain amino acid aminotransferase: G9X62_00950.
* 2-(4'-Methylthio)butylmalic acid <=> 3-(4'-Methylthio)butylmalic acid (R08628, EC 4.2.1.170). Catalysed by 3-isopropylmalate/(R)-2-methylmalate dehydratase large subunit: leuC.
* 2-(5'-Methylthio)pentylmalic acid <=> 3-(5'-Methylthio)pentylmalic acid (R08634, EC 4.2.1.170). Catalysed by 3-isopropylmalate/(R)-2-methylmalate dehydratase large subunit: leuC.
* 2-(6'-Methylthio)hexylmalic acid <=> 3-(6'-Methylthio)hexylmalic acid (R08641, EC 4.2.1.170). Catalysed by 3-isopropylmalate/(R)-2-methylmalate dehydratase large subunit: leuC.
* 2-(7'-Methylthio)heptylmalic acid <=> 3-(7'-Methylthio)heptylmalic acid (R08645, EC 4.2.1.170). Catalysed by 3-isopropylmalate/(R)-2-methylmalate dehydratase large subunit: leuC.

Modules complete in this genome
* Valine/isoleucine biosynthesis, pyruvate => valine / 2-oxobutanoate => isoleucine (M00019)
* Citrate cycle, first carbon oxidation, oxaloacetate => 2-oxoglutarate (M00010)
* Citrate cycle, second carbon oxidation, 2-oxoglutarate => oxaloacetate (M00011)
* Isoleucine biosynthesis, pyruvate => 2-oxobutanoate (M00535)
* Leucine biosynthesis, 2-oxoisovalerate => 2-oxoisocaproate (M00432)
* Pyruvate oxidation, pyruvate => acetyl-CoA (M00307)

Related pathways
* Citrate cycle (TCA cycle); Arginine biosynthesis; Alanine, aspartate and glutamate metabolism; Glycine, serine and threonine metabolism; Cysteine and methionine metabolism; Valine, leucine and isoleucine biosynthesis; Lysine biosynthesis; Lysine degradation; Pyruvate metabolism; Propanoate metabolism; Methane metabolism
